One subsystem of iRno_heart (BonnieDougherty/Cardiotoxicity), a genome-scale metabolic model of an organism or community that the file does not name: 1373 reactions and 318 genes (part 3 of 7).

361. RCR41062
   isoleucine [cytosol] + methionine [compartment s] <-> isoleucine [compartment s] + methionine [cytosol]
   Genes: 50719
   Evidence: PMID 14770309, 14770310

362. RCR41064
   isoleucine [cytosol] + tryptophan [compartment s] <-> isoleucine [compartment s] + tryptophan [cytosol]
   Genes: 50719 or 313210
   Evidence: PMID 14770309, 14770310

363. RCR41066
   isoleucine [cytosol] + phenylalanine [compartment s] <-> isoleucine [compartment s] + phenylalanine [cytosol]
   Genes: 50719 or 313210
   Evidence: PMID 14770309, 14770310

364. RCR41068
   isoleucine [cytosol] + tyrosine [compartment s] <-> isoleucine [compartment s] + tyrosine [cytosol]
   Genes: 50719
   Evidence: PMID 14770309, 14770310

365. RCR41076
   isoleucine [cytosol] + leucine [compartment s] <-> isoleucine [compartment s] + leucine [cytosol]
   Genes: 50719
   Evidence: PMID 14770309, 14770310

366. RCR41077
   isoleucine [cytosol] + proline [compartment s] <-> isoleucine [compartment s] + proline [cytosol]
   Genes: 50719
   Evidence: PMID 14770309, 14770310

367. RCR41079
   isoleucine [cytosol] + valine [compartment s] <-> isoleucine [compartment s] + valine [cytosol]
   Genes: 50719
   Evidence: PMID 14770309, 14770310

368. RCR41080
   isoleucine [cytosol] + threonine [compartment s] <-> isoleucine [compartment s] + threonine [cytosol]
   Genes: 50719
   Evidence: PMID 14770309, 14770310

369. RCR41081
   homoserine [cytosol] + isoleucine [compartment s] <-> homoserine [compartment s] + isoleucine [cytosol]
   Genes: 50719
   Evidence: PMID 14770309, 14770310

370. RCR40154
   homoserine [cytosol] + serine [compartment s] <-> homoserine [compartment s] + serine [cytosol]
   Genes: 50719
   Evidence: PMID 14770309, 14770310

371. RCR40155
   homoserine [cytosol] + tyrosine [compartment s] <-> homoserine [compartment s] + tyrosine [cytosol]
   Genes: 50719
   Evidence: PMID 14770309, 14770310

372. RCR40157
   homoserine [cytosol] + proline [compartment s] <-> homoserine [compartment s] + proline [cytosol]
   Genes: 50719
   Evidence: PMID 14770309, 14770310

373. RCR40243
   homoserine [cytosol] + phenylalanine [compartment s] <-> homoserine [compartment s] + phenylalanine [cytosol]
   Genes: 50719 or 313210
   Evidence: PMID 14770309, 14770310

374. RCR40248
   homoserine [cytosol] + valine [compartment s] <-> homoserine [compartment s] + valine [cytosol]
   Genes: 50719
   Evidence: PMID 14770309, 14770310

375. RCR40510
   homoserine [cytosol] + tryptophan [compartment s] <-> homoserine [compartment s] + tryptophan [cytosol]
   Genes: 50719 or 313210
   Evidence: PMID 14770309, 14770310

376. RCR40517
   homoserine [cytosol] + threonine [compartment s] <-> homoserine [compartment s] + threonine [cytosol]
   Genes: 50719
   Evidence: PMID 14770309, 14770310

377. RCR41061
   homoserine [cytosol] + methionine [compartment s] <-> homoserine [compartment s] + methionine [cytosol]
   Genes: 50719
   Evidence: PMID 14770309, 14770310

378. RCR41075
   homoserine [cytosol] + leucine [compartment s] <-> homoserine [compartment s] + leucine [cytosol]
   Genes: 50719
   Evidence: PMID 14770309, 14770310

379. RCR41299
   glycine [cytosol] + homoserine [compartment s] + Na+ [compartment s] -> glycine [compartment s] + homoserine [cytosol] + Na+ [cytosol]
   Genes: 307811
   Evidence: PMID 14770309, 14770310

380. RCR41091
   glycine [compartment s] + Na+ [compartment s] + serine [cytosol] -> glycine [cytosol] + Na+ [cytosol] + serine [compartment s]
   Genes: 50719 or 307811
   Evidence: PMID 14770309, 14770310

381. RCR41134
   glycine [cytosol] + Na+ [compartment s] + serine [compartment s] -> glycine [compartment s] + Na+ [cytosol] + serine [cytosol]
   Genes: 50719 or 307811
   Evidence: PMID 14770309, 14770310

382. RCR41092
   glycine [compartment s] + methionine [cytosol] + Na+ [compartment s] -> glycine [cytosol] + methionine [compartment s] + Na+ [cytosol]
   Genes: 50719 or 307811
   Evidence: PMID 14770309, 14770310

383. RCR41149
   glycine [cytosol] + methionine [compartment s] + Na+ [compartment s] -> glycine [compartment s] + methionine [cytosol] + Na+ [cytosol]
   Genes: 50719 or 307811
   Evidence: PMID 14770309, 14770310

384. RCR41093
   glycine [compartment s] + Na+ [compartment s] + tryptophan [cytosol] -> glycine [cytosol] + Na+ [cytosol] + tryptophan [compartment s]
   Genes: 50719 or 307811
   Evidence: PMID 14770309, 14770310

385. RCR41164
   glycine [cytosol] + Na+ [compartment s] + tryptophan [compartment s] -> glycine [compartment s] + Na+ [cytosol] + tryptophan [cytosol]
   Genes: 50719 or 307811
   Evidence: PMID 14770309, 14770310

386. RCR41094
   glycine [compartment s] + Na+ [compartment s] + phenylalanine [cytosol] -> glycine [cytosol] + Na+ [cytosol] + phenylalanine [compartment s]
   Genes: 50719 or 307811
   Evidence: PMID 14770309, 14770310

387. RCR41179
   glycine [cytosol] + Na+ [compartment s] + phenylalanine [compartment s] -> glycine [compartment s] + Na+ [cytosol] + phenylalanine [cytosol]
   Genes: 307811
   Evidence: PMID 14770309, 14770310

388. RCR41095
   glycine [compartment s] + Na+ [compartment s] + tyrosine [cytosol] -> glycine [cytosol] + Na+ [cytosol] + tyrosine [compartment s]
   Genes: 50719 or 307811
   Evidence: PMID 14770309, 14770310

389. RCR41194
   glycine [cytosol] + Na+ [compartment s] + tyrosine [compartment s] -> glycine [compartment s] + Na+ [cytosol] + tyrosine [cytosol]
   Genes: 307811
   Evidence: PMID 14770309, 14770310

390. RCR41097
   glycine [compartment s] + leucine [cytosol] + Na+ [compartment s] -> glycine [cytosol] + leucine [compartment s] + Na+ [cytosol]
   Genes: 50719 or 307811
   Evidence: PMID 14770309, 14770310

391. RCR41224
   glycine [cytosol] + leucine [compartment s] + Na+ [compartment s] -> glycine [compartment s] + leucine [cytosol] + Na+ [cytosol]
   Genes: 307811
   Evidence: PMID 14770309, 14770310

392. RCR41098
   glycine [compartment s] + Na+ [compartment s] + proline [cytosol] -> glycine [cytosol] + Na+ [cytosol] + proline [compartment s]
   Genes: 50719 or 307811
   Evidence: PMID 14770309, 14770310

393. RCR41239
   glycine [cytosol] + Na+ [compartment s] + proline [compartment s] -> glycine [compartment s] + Na+ [cytosol] + proline [cytosol]
   Genes: 307811
   Evidence: PMID 14770309, 14770310

394. RCR41100
   glycine [compartment s] + Na+ [compartment s] + valine [cytosol] -> glycine [cytosol] + Na+ [cytosol] + valine [compartment s]
   Genes: 50719 or 307811
   Evidence: PMID 14770309, 14770310

395. RCR41269
   glycine [cytosol] + Na+ [compartment s] + valine [compartment s] -> glycine [compartment s] + Na+ [cytosol] + valine [cytosol]
   Genes: 307811
   Evidence: PMID 14770309, 14770310

396. RCR41101
   glycine [compartment s] + Na+ [compartment s] + threonine [cytosol] -> glycine [cytosol] + Na+ [cytosol] + threonine [compartment s]
   Genes: 50719 or 307811
   Evidence: PMID 14770309, 14770310

397. RCR41284
   glycine [cytosol] + Na+ [compartment s] + threonine [compartment s] -> glycine [compartment s] + Na+ [cytosol] + threonine [cytosol]
   Genes: 307811
   Evidence: PMID 14770309, 14770310

398. RCR41102
   glycine [compartment s] + homoserine [cytosol] + Na+ [compartment s] -> glycine [cytosol] + homoserine [compartment s] + Na+ [cytosol]
   Genes: 50719 or 307811
   Evidence: PMID 14770309, 14770310

399. RCR41314
   glycine [cytosol] + isoleucine [compartment s] + Na+ [compartment s] -> glycine [compartment s] + isoleucine [cytosol] + Na+ [cytosol]
   Genes: 307811
   Evidence: PMID 14770309, 14770310

400. RCR41103
   glycine [compartment s] + isoleucine [cytosol] + Na+ [compartment s] -> glycine [cytosol] + isoleucine [compartment s] + Na+ [cytosol]
   Genes: 50719 or 307811
   Evidence: PMID 14770309, 14770310

401. RCR41317
   isoleucine [compartment s] + Na+ [compartment s] + serine [cytosol] -> isoleucine [cytosol] + Na+ [cytosol] + serine [compartment s]
   Genes: 307811
   Evidence: PMID 14770309, 14770310

402. RCR20091
   H+ [cytosol] + isoleucine [cytosol] -> H+ [mitochondrion] + isoleucine [mitochondrion]

403. RCR41148
   isoleucine [cytosol] + Na+ [compartment s] + serine [compartment s] -> isoleucine [compartment s] + Na+ [cytosol] + serine [cytosol]
   Genes: 50719 or 307811
   Evidence: PMID 14770309, 14770310

404. RCR41318
   isoleucine [compartment s] + methionine [cytosol] + Na+ [compartment s] -> isoleucine [cytosol] + methionine [compartment s] + Na+ [cytosol]
   Genes: 307811
   Evidence: PMID 14770309, 14770310

405. RCR41163
   isoleucine [cytosol] + methionine [compartment s] + Na+ [compartment s] -> isoleucine [compartment s] + methionine [cytosol] + Na+ [cytosol]
   Genes: 50719 or 307811
   Evidence: PMID 14770309, 14770310

406. RCR41319
   isoleucine [compartment s] + Na+ [compartment s] + tryptophan [cytosol] -> isoleucine [cytosol] + Na+ [cytosol] + tryptophan [compartment s]
   Genes: 307811
   Evidence: PMID 14770309, 14770310

407. RCR41178
   isoleucine [cytosol] + Na+ [compartment s] + tryptophan [compartment s] -> isoleucine [compartment s] + Na+ [cytosol] + tryptophan [cytosol]
   Genes: 50719 or 307811
   Evidence: PMID 14770309, 14770310

408. RCR41320
   isoleucine [compartment s] + Na+ [compartment s] + phenylalanine [cytosol] -> isoleucine [cytosol] + Na+ [cytosol] + phenylalanine [compartment s]
   Genes: 307811
   Evidence: PMID 14770309, 14770310

409. RCR41193
   isoleucine [cytosol] + Na+ [compartment s] + phenylalanine [compartment s] -> isoleucine [compartment s] + Na+ [cytosol] + phenylalanine [cytosol]
   Genes: 307811
   Evidence: PMID 14770309, 14770310

410. RCR41321
   isoleucine [compartment s] + Na+ [compartment s] + tyrosine [cytosol] -> isoleucine [cytosol] + Na+ [cytosol] + tyrosine [compartment s]
   Genes: 307811
   Evidence: PMID 14770309, 14770310

411. RCR41208
   isoleucine [cytosol] + Na+ [compartment s] + tyrosine [compartment s] -> isoleucine [compartment s] + Na+ [cytosol] + tyrosine [cytosol]
   Genes: 307811
   Evidence: PMID 14770309, 14770310

412. RCR41323
   isoleucine [compartment s] + leucine [cytosol] + Na+ [compartment s] -> isoleucine [cytosol] + leucine [compartment s] + Na+ [cytosol]
   Genes: 307811
   Evidence: PMID 14770309, 14770310

413. RCR41238
   isoleucine [cytosol] + leucine [compartment s] + Na+ [compartment s] -> isoleucine [compartment s] + leucine [cytosol] + Na+ [cytosol]
   Genes: 307811
   Evidence: PMID 14770309, 14770310

414. RCR41324
   isoleucine [compartment s] + Na+ [compartment s] + proline [cytosol] -> isoleucine [cytosol] + Na+ [cytosol] + proline [compartment s]
   Genes: 307811
   Evidence: PMID 14770309, 14770310

415. RCR41253
   isoleucine [cytosol] + Na+ [compartment s] + proline [compartment s] -> isoleucine [compartment s] + Na+ [cytosol] + proline [cytosol]
   Genes: 307811
   Evidence: PMID 14770309, 14770310

416. RCR41326
   isoleucine [compartment s] + Na+ [compartment s] + valine [cytosol] -> isoleucine [cytosol] + Na+ [cytosol] + valine [compartment s]
   Genes: 307811
   Evidence: PMID 14770309, 14770310

417. RCR41283
   isoleucine [cytosol] + Na+ [compartment s] + valine [compartment s] -> isoleucine [compartment s] + Na+ [cytosol] + valine [cytosol]
   Genes: 307811
   Evidence: PMID 14770309, 14770310

418. RCR41327
   isoleucine [compartment s] + Na+ [compartment s] + threonine [cytosol] -> isoleucine [cytosol] + Na+ [cytosol] + threonine [compartment s]
   Genes: 307811
   Evidence: PMID 14770309, 14770310

419. RCR41298
   isoleucine [cytosol] + Na+ [compartment s] + threonine [compartment s] -> isoleucine [compartment s] + Na+ [cytosol] + threonine [cytosol]
   Genes: 307811
   Evidence: PMID 14770309, 14770310

420. RCR41328
   homoserine [cytosol] + isoleucine [compartment s] + Na+ [compartment s] -> homoserine [compartment s] + isoleucine [cytosol] + Na+ [cytosol]
   Genes: 307811
   Evidence: PMID 14770309, 14770310

421. RCR41302
   homoserine [compartment s] + Na+ [compartment s] + serine [cytosol] -> homoserine [cytosol] + Na+ [cytosol] + serine [compartment s]
   Genes: 307811
   Evidence: PMID 14770309, 14770310

422. RCR41147
   homoserine [cytosol] + Na+ [compartment s] + serine [compartment s] -> homoserine [compartment s] + Na+ [cytosol] + serine [cytosol]
   Genes: 50719 or 307811
   Evidence: PMID 14770309, 14770310

423. RCR41303
   homoserine [compartment s] + methionine [cytosol] + Na+ [compartment s] -> homoserine [cytosol] + methionine [compartment s] + Na+ [cytosol]
   Genes: 307811
   Evidence: PMID 14770309, 14770310

424. RCR41162
   homoserine [cytosol] + methionine [compartment s] + Na+ [compartment s] -> homoserine [compartment s] + methionine [cytosol] + Na+ [cytosol]
   Genes: 50719 or 307811
   Evidence: PMID 14770309, 14770310

425. RCR41304
   homoserine [compartment s] + Na+ [compartment s] + tryptophan [cytosol] -> homoserine [cytosol] + Na+ [cytosol] + tryptophan [compartment s]
   Genes: 307811
   Evidence: PMID 14770309, 14770310

426. RCR41177
   homoserine [cytosol] + Na+ [compartment s] + tryptophan [compartment s] -> homoserine [compartment s] + Na+ [cytosol] + tryptophan [cytosol]
   Genes: 50719 or 307811
   Evidence: PMID 14770309, 14770310

427. RCR41305
   homoserine [compartment s] + Na+ [compartment s] + phenylalanine [cytosol] -> homoserine [cytosol] + Na+ [cytosol] + phenylalanine [compartment s]
   Genes: 307811
   Evidence: PMID 14770309, 14770310

428. RCR41192
   homoserine [cytosol] + Na+ [compartment s] + phenylalanine [compartment s] -> homoserine [compartment s] + Na+ [cytosol] + phenylalanine [cytosol]
   Genes: 307811
   Evidence: PMID 14770309, 14770310

429. RCR41306
   homoserine [compartment s] + Na+ [compartment s] + tyrosine [cytosol] -> homoserine [cytosol] + Na+ [cytosol] + tyrosine [compartment s]
   Genes: 307811
   Evidence: PMID 14770309, 14770310

430. RCR41207
   homoserine [cytosol] + Na+ [compartment s] + tyrosine [compartment s] -> homoserine [compartment s] + Na+ [cytosol] + tyrosine [cytosol]
   Genes: 307811
   Evidence: PMID 14770309, 14770310

431. RCR41308
   homoserine [compartment s] + leucine [cytosol] + Na+ [compartment s] -> homoserine [cytosol] + leucine [compartment s] + Na+ [cytosol]
   Genes: 307811
   Evidence: PMID 14770309, 14770310

432. RCR41237
   homoserine [cytosol] + leucine [compartment s] + Na+ [compartment s] -> homoserine [compartment s] + leucine [cytosol] + Na+ [cytosol]
   Genes: 307811
   Evidence: PMID 14770309, 14770310

433. RCR41309
   homoserine [compartment s] + Na+ [compartment s] + proline [cytosol] -> homoserine [cytosol] + Na+ [cytosol] + proline [compartment s]
   Genes: 307811
   Evidence: PMID 14770309, 14770310

434. RCR41252
   homoserine [cytosol] + Na+ [compartment s] + proline [compartment s] -> homoserine [compartment s] + Na+ [cytosol] + proline [cytosol]
   Genes: 307811
   Evidence: PMID 14770309, 14770310

435. RCR41311
   homoserine [compartment s] + Na+ [compartment s] + valine [cytosol] -> homoserine [cytosol] + Na+ [cytosol] + valine [compartment s]
   Genes: 307811
   Evidence: PMID 14770309, 14770310

436. RCR41282
   homoserine [cytosol] + Na+ [compartment s] + valine [compartment s] -> homoserine [compartment s] + Na+ [cytosol] + valine [cytosol]
   Genes: 307811
   Evidence: PMID 14770309, 14770310

437. RCR41312
   homoserine [compartment s] + Na+ [compartment s] + threonine [cytosol] -> homoserine [cytosol] + Na+ [cytosol] + threonine [compartment s]
   Genes: 307811
   Evidence: PMID 14770309, 14770310

438. RCR41297
   homoserine [cytosol] + Na+ [compartment s] + threonine [compartment s] -> homoserine [compartment s] + Na+ [cytosol] + threonine [cytosol]
   Genes: 307811
   Evidence: PMID 14770309, 14770310

439. RCR41313
   homoserine [compartment s] + isoleucine [cytosol] + Na+ [compartment s] -> homoserine [cytosol] + isoleucine [compartment s] + Na+ [cytosol]
   Genes: 307811
   Evidence: PMID 14770309, 14770310

440. RCR41404
   isoleucine [compartment s] + lysine [cytosol] + Na+ [compartment s] -> isoleucine [cytosol] + lysine [compartment s] + Na+ [cytosol]
   Genes: 307811
   Evidence: PMID 14770309, 14770310

441. RCR41612
   chloride [compartment s] + lysine [compartment s] + 2 Na+ [compartment s] -> chloride [cytosol] + lysine [cytosol] + 2 Na+ [cytosol]
   Genes: 116509 or 298340

442. RCR41339
   glutamine [compartment s] + lysine [cytosol] + Na+ [compartment s] -> glutamine [cytosol] + lysine [compartment s] + Na+ [cytosol]
   Genes: 307811
   Evidence: PMID 14770309, 14770310

443. RCR41349
   lysine [cytosol] + methionine [compartment s] + Na+ [compartment s] -> lysine [compartment s] + methionine [cytosol] + Na+ [cytosol]
   Genes: 307811
   Evidence: PMID 14770309, 14770310

444. RCR40997
   methionine [cytosol] -> methionine [compartment s]
   Genes: 50567 or 50719 or 84551 or 155205 or 29485 or 64554 or 83509 or 287532 or 25648 or 311168
   Evidence: PMID 12930836, 16288981, 911815, 10049700, 10574970, 11389679, 11557028, 11564694, 12824232, 14574404

445. RCR41049
   methionine [cytosol] + serine [compartment s] <-> methionine [compartment s] + serine [cytosol]
   Genes: 50719
   Evidence: PMID 14770309, 14770310

446. RCR41052
   methionine [cytosol] + tryptophan [compartment s] <-> methionine [compartment s] + tryptophan [cytosol]
   Genes: 50719
   Evidence: PMID 14770309, 14770310

447. RCR41053
   methionine [cytosol] + phenylalanine [compartment s] <-> methionine [compartment s] + phenylalanine [cytosol]
   Genes: 50719
   Evidence: PMID 14770309, 14770310

448. RCR41054
   methionine [cytosol] + tyrosine [compartment s] <-> methionine [compartment s] + tyrosine [cytosol]
   Genes: 50719
   Evidence: PMID 14770309, 14770310

449. RCR41057
   methionine [cytosol] + proline [compartment s] <-> methionine [compartment s] + proline [cytosol]
   Genes: 50719
   Evidence: PMID 14770309, 14770310

450. RCR41059
   methionine [cytosol] + valine [compartment s] <-> methionine [compartment s] + valine [cytosol]
   Genes: 50719
   Evidence: PMID 14770309, 14770310

451. RCR41060
   methionine [cytosol] + threonine [compartment s] <-> methionine [compartment s] + threonine [cytosol]
   Genes: 50719
   Evidence: PMID 14770309, 14770310

452. RCR41152
   methionine [compartment s] + Na+ [compartment s] + serine [cytosol] -> methionine [cytosol] + Na+ [cytosol] + serine [compartment s]
   Genes: 50719 or 307811
   Evidence: PMID 14770309, 14770310

453. RCR41137
   methionine [cytosol] + Na+ [compartment s] + serine [compartment s] -> methionine [compartment s] + Na+ [cytosol] + serine [cytosol]
   Genes: 50719 or 307811
   Evidence: PMID 14770309, 14770310

454. RCR41153
   methionine [compartment s] + Na+ [compartment s] + tryptophan [cytosol] -> methionine [cytosol] + Na+ [cytosol] + tryptophan [compartment s]
   Genes: 50719 or 307811
   Evidence: PMID 14770309, 14770310

455. RCR41168
   methionine [cytosol] + Na+ [compartment s] + tryptophan [compartment s] -> methionine [compartment s] + Na+ [cytosol] + tryptophan [cytosol]
   Genes: 50719 or 307811
   Evidence: PMID 14770309, 14770310

456. RCR41154
   methionine [compartment s] + Na+ [compartment s] + phenylalanine [cytosol] -> methionine [cytosol] + Na+ [cytosol] + phenylalanine [compartment s]
   Genes: 50719 or 307811
   Evidence: PMID 14770309, 14770310

457. RCR41183
   methionine [cytosol] + Na+ [compartment s] + phenylalanine [compartment s] -> methionine [compartment s] + Na+ [cytosol] + phenylalanine [cytosol]
   Genes: 307811
   Evidence: PMID 14770309, 14770310

458. RCR41155
   methionine [compartment s] + Na+ [compartment s] + tyrosine [cytosol] -> methionine [cytosol] + Na+ [cytosol] + tyrosine [compartment s]
   Genes: 50719 or 307811
   Evidence: PMID 14770309, 14770310

459. RCR41198
   methionine [cytosol] + Na+ [compartment s] + tyrosine [compartment s] -> methionine [compartment s] + Na+ [cytosol] + tyrosine [cytosol]
   Genes: 307811
   Evidence: PMID 14770309, 14770310

460. RCR41157
   leucine [cytosol] + methionine [compartment s] + Na+ [compartment s] -> leucine [compartment s] + methionine [cytosol] + Na+ [cytosol]
   Genes: 50719 or 307811
   Evidence: PMID 14770309, 14770310

461. RCR40998
   leucine [cytosol] <-> leucine [compartment s]
   Genes: 50567 or 50719 or 84551 or 155205 or 29485 or 64554 or 83509 or 287532 or 25648 or 311168
   Evidence: PMID 12930836, 16288981, 911815, 10049700, 10574970, 11389679, 11557028, 11564694, 12824232, 14574404

462. RCR41050
   leucine [cytosol] + serine [compartment s] <-> leucine [compartment s] + serine [cytosol]
   Genes: 50719
   Evidence: PMID 14770309, 14770310

463. RCR41063
   leucine [cytosol] + tryptophan [compartment s] <-> leucine [compartment s] + tryptophan [cytosol]
   Genes: 50719
   Evidence: PMID 14770309, 14770310

464. RCR41065
   leucine [cytosol] + phenylalanine [compartment s] <-> leucine [compartment s] + phenylalanine [cytosol]
   Genes: 50719 or 313210
   Evidence: PMID 14770309, 14770310

465. RCR41067
   leucine [cytosol] + tyrosine [compartment s] <-> leucine [compartment s] + tyrosine [cytosol]
   Genes: 50719
   Evidence: PMID 14770309, 14770310

466. RCR41071
   leucine [cytosol] + proline [compartment s] <-> leucine [compartment s] + proline [cytosol]
   Genes: 50719
   Evidence: PMID 14770309, 14770310

467. RCR41073
   leucine [cytosol] + valine [compartment s] <-> leucine [compartment s] + valine [cytosol]
   Genes: 50719
   Evidence: PMID 14770309, 14770310

468. RCR41074
   leucine [cytosol] + threonine [compartment s] <-> leucine [compartment s] + threonine [cytosol]
   Genes: 50719
   Evidence: PMID 14770309, 14770310

469. RCR41227
   leucine [compartment s] + Na+ [compartment s] + serine [cytosol] -> leucine [cytosol] + Na+ [cytosol] + serine [compartment s]
   Genes: 307811
   Evidence: PMID 14770309, 14770310

470. RCR20092
   H+ [cytosol] + leucine [cytosol] -> H+ [mitochondrion] + leucine [mitochondrion]

471. RCR41142
   leucine [cytosol] + Na+ [compartment s] + serine [compartment s] -> leucine [compartment s] + Na+ [cytosol] + serine [cytosol]
   Genes: 50719 or 307811
   Evidence: PMID 14770309, 14770310

472. RCR41228
   leucine [compartment s] + methionine [cytosol] + Na+ [compartment s] -> leucine [cytosol] + methionine [compartment s] + Na+ [cytosol]
   Genes: 307811
   Evidence: PMID 14770309, 14770310

473. RCR41172
   leucine [cytosol] + Na+ [compartment s] + tryptophan [compartment s] -> leucine [compartment s] + Na+ [cytosol] + tryptophan [cytosol]
   Genes: 50719 or 307811
   Evidence: PMID 14770309, 14770310

474. RCR41229
   leucine [compartment s] + Na+ [compartment s] + tryptophan [cytosol] -> leucine [cytosol] + Na+ [cytosol] + tryptophan [compartment s]
   Genes: 307811
   Evidence: PMID 14770309, 14770310

475. RCR41187
   leucine [cytosol] + Na+ [compartment s] + phenylalanine [compartment s] -> leucine [compartment s] + Na+ [cytosol] + phenylalanine [cytosol]
   Genes: 307811
   Evidence: PMID 14770309, 14770310

476. RCR41230
   leucine [compartment s] + Na+ [compartment s] + phenylalanine [cytosol] -> leucine [cytosol] + Na+ [cytosol] + phenylalanine [compartment s]
   Genes: 307811
   Evidence: PMID 14770309, 14770310

477. RCR41202
   leucine [cytosol] + Na+ [compartment s] + tyrosine [compartment s] -> leucine [compartment s] + Na+ [cytosol] + tyrosine [cytosol]
   Genes: 307811
   Evidence: PMID 14770309, 14770310

478. RCR41231
   leucine [compartment s] + Na+ [compartment s] + tyrosine [cytosol] -> leucine [cytosol] + Na+ [cytosol] + tyrosine [compartment s]
   Genes: 307811
   Evidence: PMID 14770309, 14770310

479. RCR41248
   leucine [cytosol] + Na+ [compartment s] + proline [compartment s] -> leucine [compartment s] + Na+ [cytosol] + proline [cytosol]
   Genes: 307811
   Evidence: PMID 14770309, 14770310

480. RCR41233
   leucine [compartment s] + Na+ [compartment s] + proline [cytosol] -> leucine [cytosol] + Na+ [cytosol] + proline [compartment s]
   Genes: 307811
   Evidence: PMID 14770309, 14770310

481. RCR41278
   leucine [cytosol] + Na+ [compartment s] + valine [compartment s] -> leucine [compartment s] + Na+ [cytosol] + valine [cytosol]
   Genes: 307811
   Evidence: PMID 14770309, 14770310

482. RCR41235
   leucine [compartment s] + Na+ [compartment s] + valine [cytosol] -> leucine [cytosol] + Na+ [cytosol] + valine [compartment s]
   Genes: 307811
   Evidence: PMID 14770309, 14770310

483. RCR41293
   leucine [cytosol] + Na+ [compartment s] + threonine [compartment s] -> leucine [compartment s] + Na+ [cytosol] + threonine [cytosol]
   Genes: 307811
   Evidence: PMID 14770309, 14770310

484. RCR41236
   leucine [compartment s] + Na+ [compartment s] + threonine [cytosol] -> leucine [cytosol] + Na+ [cytosol] + threonine [compartment s]
   Genes: 307811
   Evidence: PMID 14770309, 14770310

485. RCR40471
   threonine [compartment s] -> threonine [cytosol]
   Genes: 50567 or 50719 or 84551 or 155205 or 29485 or 64554 or 83509 or 287532 or 25648 or 114518 or 311168
   Evidence: PMID 12930836, 16288981, 911815, 10049700, 10574970, 11389679, 11557028, 11564694, 12824232, 14574404

486. RCR40502
   serine [cytosol] + threonine [compartment s] <-> serine [compartment s] + threonine [cytosol]
   Genes: 50719
   Evidence: PMID 14770309, 14770310

487. RCR40022
   serine [compartment s] -> serine [cytosol]
   Genes: 50567 or 50719 or 84551 or 155205 or 29485 or 64554 or 83509 or 287532 or 25648 or 114518 or 311168
   Evidence: PMID 12930836, 16288981, 911815, 10049700, 10574970, 11389679, 11557028, 11564694, 12824232, 14574404

488. RCR20032
   serine [cytosol] <-> serine [compartment p]

489. RCR40024
   serine [cytosol] + tyrosine [compartment s] <-> serine [compartment s] + tyrosine [cytosol]
   Genes: 50719
   Evidence: PMID 14770309, 14770310

490. RCR40075
   H+ [compartment s] + serine [compartment s] -> H+ [cytosol] + serine [cytosol]
   Genes: 246235 or 155205 or 303148 or 315439
   Evidence: PMID 12748860

491. RCR40120
   proline [cytosol] + serine [compartment s] <-> proline [compartment s] + serine [cytosol]
   Genes: 50719
   Evidence: PMID 14770309, 14770310

492. RCR40121
   proline [cytosol] + tyrosine [compartment s] <-> proline [compartment s] + tyrosine [cytosol]
   Genes: 50719
   Evidence: PMID 14770309, 14770310

493. RCR40140
   H+ [compartment s] + proline [compartment s] -> H+ [cytosol] + proline [cytosol]
   Genes: 246235 or 155205 or 303148 or 315439
   Evidence: PMID 12748860

494. RCR40240
   phenylalanine [cytosol] + proline [compartment s] <-> phenylalanine [compartment s] + proline [cytosol]
   Genes: 50719 or 313210
   Evidence: PMID 14770309, 14770310

495. RCR40221
   phenylalanine [cytosol] <-> phenylalanine [compartment s]
   Genes: 50567 or 50719 or 84551 or 155205 or 29485 or 170566 or 64554 or 83509 or 287532 or 25648 or 311168
   Evidence: PMID 12930836, 16288981, 911815, 10049700, 10574970, 11389679, 11557028, 11564694, 12824232, 14574404

496. RCR40236
   phenylalanine [cytosol] + serine [compartment s] <-> phenylalanine [compartment s] + serine [cytosol]
   Genes: 50719
   Evidence: PMID 14770309, 14770310

497. RCR40238
   phenylalanine [cytosol] + tyrosine [compartment s] <-> phenylalanine [compartment s] + tyrosine [cytosol]
   Genes: 50719 or 313210
   Evidence: PMID 14770309, 14770310

498. RCR40242
   phenylalanine [cytosol] + valine [compartment s] <-> phenylalanine [compartment s] + valine [cytosol]
   Genes: 50719 or 313210
   Evidence: PMID 14770309, 14770310

499. RCR40503
   phenylalanine [cytosol] + tryptophan [compartment s] <-> phenylalanine [compartment s] + tryptophan [cytosol]
   Genes: 50719
   Evidence: PMID 14770309, 14770310

500. RCR40511
   phenylalanine [cytosol] + threonine [compartment s] <-> phenylalanine [compartment s] + threonine [cytosol]
   Genes: 50719 or 313210
   Evidence: PMID 14770309, 14770310

501. RCR41182
   Na+ [compartment s] + phenylalanine [compartment s] + serine [cytosol] -> Na+ [cytosol] + phenylalanine [cytosol] + serine [compartment s]
   Genes: 307811
   Evidence: PMID 14770309, 14770310

502. RCR41139
   Na+ [compartment s] + phenylalanine [cytosol] + serine [compartment s] -> Na+ [cytosol] + phenylalanine [compartment s] + serine [cytosol]
   Genes: 50719 or 307811
   Evidence: PMID 14770309, 14770310

503. RCR41184
   Na+ [compartment s] + phenylalanine [compartment s] + tryptophan [cytosol] -> Na+ [cytosol] + phenylalanine [cytosol] + tryptophan [compartment s]
   Genes: 307811
   Evidence: PMID 14770309, 14770310

504. RCR41169
   Na+ [compartment s] + phenylalanine [cytosol] + tryptophan [compartment s] -> Na+ [cytosol] + phenylalanine [compartment s] + tryptophan [cytosol]
   Genes: 50719 or 307811
   Evidence: PMID 14770309, 14770310

505. RCR41185
   Na+ [compartment s] + phenylalanine [compartment s] + tyrosine [cytosol] -> Na+ [cytosol] + phenylalanine [cytosol] + tyrosine [compartment s]
   Genes: 307811
   Evidence: PMID 14770309, 14770310

506. RCR41200
   Na+ [compartment s] + phenylalanine [cytosol] + tyrosine [compartment s] -> Na+ [cytosol] + phenylalanine [compartment s] + tyrosine [cytosol]
   Genes: 307811
   Evidence: PMID 14770309, 14770310

507. RCR41188
   Na+ [compartment s] + phenylalanine [compartment s] + proline [cytosol] -> Na+ [cytosol] + phenylalanine [cytosol] + proline [compartment s]
   Genes: 307811
   Evidence: PMID 14770309, 14770310

508. RCR41245
   Na+ [compartment s] + phenylalanine [cytosol] + proline [compartment s] -> Na+ [cytosol] + phenylalanine [compartment s] + proline [cytosol]
   Genes: 307811
   Evidence: PMID 14770309, 14770310

509. RCR41190
   Na+ [compartment s] + phenylalanine [compartment s] + valine [cytosol] -> Na+ [cytosol] + phenylalanine [cytosol] + valine [compartment s]
   Genes: 307811
   Evidence: PMID 14770309, 14770310

510. RCR41275
   Na+ [compartment s] + phenylalanine [cytosol] + valine [compartment s] -> Na+ [cytosol] + phenylalanine [compartment s] + valine [cytosol]
   Genes: 307811
   Evidence: PMID 14770309, 14770310

511. RCR41191
   Na+ [compartment s] + phenylalanine [compartment s] + threonine [cytosol] -> Na+ [cytosol] + phenylalanine [cytosol] + threonine [compartment s]
   Genes: 307811
   Evidence: PMID 14770309, 14770310

512. RCR41290
   Na+ [compartment s] + phenylalanine [cytosol] + threonine [compartment s] -> Na+ [cytosol] + phenylalanine [compartment s] + threonine [cytosol]
   Genes: 307811
   Evidence: PMID 14770309, 14770310

513. RCR41359
   lysine [cytosol] + Na+ [compartment s] + phenylalanine [compartment s] -> lysine [compartment s] + Na+ [cytosol] + phenylalanine [cytosol]
   Genes: 307811
   Evidence: PMID 14770309, 14770310

514. RCR41360
   arginine [cytosol] + Na+ [compartment s] + phenylalanine [compartment s] -> arginine [compartment s] + Na+ [cytosol] + phenylalanine [cytosol]
   Genes: 307811
   Evidence: PMID 14770309, 14770310

515. RCR41361
   Na+ [compartment s] + ornithine [cytosol] + phenylalanine [compartment s] -> Na+ [cytosol] + ornithine [compartment s] + phenylalanine [cytosol]
   Genes: 307811
   Evidence: PMID 14770309, 14770310

516. RCR41362
   histidine [cytosol] + Na+ [compartment s] + phenylalanine [compartment s] -> histidine [compartment s] + Na+ [cytosol] + phenylalanine [cytosol]
   Genes: 307811
   Evidence: PMID 14770309, 14770310

517. RCR41363
   citrulline [cytosol] + Na+ [compartment s] + phenylalanine [compartment s] -> citrulline [compartment s] + Na+ [cytosol] + phenylalanine [cytosol]
   Genes: 307811
   Evidence: PMID 14770309, 14770310

518. RCR40509
   threonine [cytosol] + tryptophan [compartment s] <-> threonine [compartment s] + tryptophan [cytosol]
   Genes: 50719 or 313210
   Evidence: PMID 14770309, 14770310

519. RCR40512
   threonine [cytosol] + tyrosine [compartment s] <-> threonine [compartment s] + tyrosine [cytosol]
   Genes: 50719 or 297386
   Evidence: PMID 14770309, 14770310

520. RCR40514
   proline [cytosol] + threonine [compartment s] <-> proline [compartment s] + threonine [cytosol]
   Genes: 50719
   Evidence: PMID 14770309, 14770310

521. RCR40246
   proline [cytosol] + valine [compartment s] <-> proline [compartment s] + valine [cytosol]
   Genes: 50719
   Evidence: PMID 14770309, 14770310

522. RCR40506
   proline [cytosol] + tryptophan [compartment s] <-> proline [compartment s] + tryptophan [cytosol]
   Genes: 50719 or 313210
   Evidence: PMID 14770309, 14770310

523. RCR41242
   Na+ [compartment s] + proline [compartment s] + serine [cytosol] -> Na+ [cytosol] + proline [cytosol] + serine [compartment s]
   Genes: 307811
   Evidence: PMID 14770309, 14770310

524. RCR41143
   Na+ [compartment s] + proline [cytosol] + serine [compartment s] -> Na+ [cytosol] + proline [compartment s] + serine [cytosol]
   Genes: 50719 or 307811
   Evidence: PMID 14770309, 14770310

525. RCR41243
   methionine [cytosol] + Na+ [compartment s] + proline [compartment s] -> methionine [compartment s] + Na+ [cytosol] + proline [cytosol]
   Genes: 307811
   Evidence: PMID 14770309, 14770310

526. RCR41158
   methionine [compartment s] + Na+ [compartment s] + proline [cytosol] -> methionine [cytosol] + Na+ [cytosol] + proline [compartment s]
   Genes: 50719 or 307811
   Evidence: PMID 14770309, 14770310

527. RCR41273
   methionine [cytosol] + Na+ [compartment s] + valine [compartment s] -> methionine [compartment s] + Na+ [cytosol] + valine [cytosol]
   Genes: 307811
   Evidence: PMID 14770309, 14770310

528. RCR41160
   methionine [compartment s] + Na+ [compartment s] + valine [cytosol] -> methionine [cytosol] + Na+ [cytosol] + valine [compartment s]
   Genes: 50719 or 307811
   Evidence: PMID 14770309, 14770310

529. RCR41288
   methionine [cytosol] + Na+ [compartment s] + threonine [compartment s] -> methionine [compartment s] + Na+ [cytosol] + threonine [cytosol]
   Genes: 307811
   Evidence: PMID 14770309, 14770310

530. RCR41161
   methionine [compartment s] + Na+ [compartment s] + threonine [cytosol] -> methionine [cytosol] + Na+ [cytosol] + threonine [compartment s]
   Genes: 50719 or 307811
   Evidence: PMID 14770309, 14770310

531. RCR40516
   threonine [cytosol] + valine [compartment s] <-> threonine [compartment s] + valine [cytosol]
   Genes: 50719
   Evidence: PMID 14770309, 14770310

532. RCR41287
   Na+ [compartment s] + serine [cytosol] + threonine [compartment s] -> Na+ [cytosol] + serine [compartment s] + threonine [cytosol]
   Genes: 305540 or 292657 or 307811
   Evidence: PMID 14770309, 14770310

533. RCR40237
   serine [cytosol] + valine [compartment s] <-> serine [compartment s] + valine [cytosol]
   Genes: 50719
   Evidence: PMID 14770309, 14770310

534. RCR40501
   serine [cytosol] + tryptophan [compartment s] <-> serine [compartment s] + tryptophan [cytosol]
   Genes: 50719
   Evidence: PMID 14770309, 14770310

535. RCR41138
   Na+ [compartment s] + serine [compartment s] + tryptophan [cytosol] -> Na+ [cytosol] + serine [cytosol] + tryptophan [compartment s]
   Genes: 50719 or 307811
   Evidence: PMID 14770309, 14770310

536. RCR41167
   Na+ [compartment s] + serine [cytosol] + tryptophan [compartment s] -> Na+ [cytosol] + serine [compartment s] + tryptophan [cytosol]
   Genes: 50719 or 307811
   Evidence: PMID 14770309, 14770310

Subsystem: Transport